Cardiolipin Biosynthesis CL(a-13:0/a-21:0/i-14:0/i-24:0)[rac] (SMP0369501)

Organism: Homo sapiens
Category: Metabolite Pathway / Metabolic

Summary
Cardiolipin (CL) is an important component of the inner mitochondrial membrane where it constitutes about 20% of the total lipid composition. It is essential for the optimal function of numerous enzymes that are involved in mitochondrial energy metabolism (Wikipedia). Cardiolipin biosynthesis occurs mainly in the mitochondria, but there also exists an alternative synthesis route for CDP-diacylglycerol that takes place in the endoplasmic reticulum. This second route may supplement this pathway. All membrane-localized enzymes are coloured dark green in the image. First, dihydroxyacetone phosphate (or glycerone phosphate) from glycolysis is used by the cytosolic enzyme glycerol-3-phosphate dehydrogenase [NAD(+)] to synthesize sn-glycerol 3-phosphate. Second, the mitochondrial outer membrane enzyme glycerol-3-phosphate acyltransferase esterifies an acyl-group to the sn-1 position of sn-glycerol 3-phosphate to form 1-acyl-sn-glycerol 3-phosphate (lysophosphatidic acid or LPA). Third, the enzyme 1-acyl-sn-glycerol-3-phosphate acyltransferase converts LPA into phosphatidic acid (PA or 1,2-diacyl-sn-glycerol 3-phosphate) by esterifying an acyl-group to the sn-2 position of the glycerol backbone. PA is then transferred to the inner mitochondrial membrane to continue cardiolipin synthesis. Fourth, magnesium-dependent phosphatidate cytidylyltransferase catalyzes the conversion of PA into CDP-diacylglycerol. Fifth, CDP-diacylglycerol--glycerol-3-phosphate 3-phosphatidyltransferase synthesizes phosphatidylglycerophosphate (PGP). Sixth, phosphatidylglycerophosphatase and protein-tyrosine phosphatase dephosphorylates PGP to form phosphatidylglycerol (PG). Last, cardiolipin synthase catalyzes the synthesis of cardiolipin by transferring a phosphatidyl group from a second CDP-diacylglycerol to PG. It requires a divalent metal cation cofactor.

Reactions among these elements
1. Dihydroxyacetone phosphate + NADH => Glycerol 3-phosphate + NAD; enzyme: Glycerol-3-phosphate dehydrogenase [NAD(+)], cytoplasmic (GPD1)
2. Anteisotridecanoyl-CoA + Glycerol 3-phosphate => Coenzyme A + LysoPA(a-13:0/0:0); enzyme: Glycerol-3-phosphate acyltransferase (GPAM)
3. LysoPA(a-13:0/0:0) + Anteisoheneicosanoyl-CoA => PA(a-13:0/a-21:0) + Coenzyme A; enzyme: 1-Acyl-sn-glycerol-3-phosphate acyltransferase epsilon (AGPAT5)
4. Cytidine triphosphate + PA(a-13:0/a-21:0) => Pyrophosphate + CDP-DG(a-13:0/a-21:0); enzyme: Phosphatidate cytidylyltransferase 2 (CDS2)
5. CDP-DG(a-13:0/a-21:0) + Glycerol 3-phosphate => PGP(a-13:0/a-21:0) + Cytidine monophosphate; enzyme: CDP-diacylglycerol--glycerol-3-phosphate 3-phosphatidyltransferase, mitochondrial (PGS1)

Proteins
Glycerol-3-phosphate dehydrogenase [NAD(+)], cytoplasmic (GPD1, P21695); 1-Acyl-sn-glycerol-3-phosphate acyltransferase epsilon (AGPAT5, Q9NUQ2); Phosphatidate cytidylyltransferase 2 (CDS2, O95674); CDP-diacylglycerol--glycerol-3-phosphate 3-phosphatidyltransferase, mitochondrial (PGS1, Q32NB8); Phosphatidylglycerophosphatase and protein-tyrosine phosphatase 1 (PTPMT1, Q8WUK0); Cardiolipin synthase (CRLS1, Q9UJA2); Glycerol-3-phosphate acyltransferase

Genes in the diagram
GPAM

Metabolites
Anteisoheneicosanoyl-CoA; Anteisotridecanoyl-CoA; CDP-DG(a-13:0/a-21:0); CDP-DG(i-14:0/i-24:0); Coenzyme A; Cytidine monophosphate; Cytidine triphosphate; Dihydroxyacetone phosphate; Glycerol 3-phosphate; Hydrogen Ion; LysoPA(a-13:0/0:0); NAD; NADH; PA(a-13:0/a-21:0); PG(16:0/16:0); PGP(a-13:0/a-21:0); Phosphate; Pyrophosphate; Water

References
PMID 16678169, PMID 21173190, PMID 22409430, PMID 18238778, PMID 24549054, PMID 7772607, PMID 14702039, PMID 17974005